Galactose metabolism in Acinetobacter baumannii AB0057
Subsystem of AGORA 1.03 Acinetobacter baumannii AB0057, a genome-scale metabolic model of Acinetobacter baumannii AB0057. It holds 3 reactions and 7 genes.

reaction | equation | compartment | EC | gene rule | PMID
2-dehydro-3-deoxy-6-phosphogalactonate aldolase | 2-Dehydro-3-deoxy-D-galactonate 6-phosphate <=> Glyceraldehyde 3-phosphate + pyruvate | cytosol | 4.1.2.21, 4.1.2.55 | g.1744.peg.1552 | -
UTP-Glucose-1-Phosphate Uridylyltransferase | D-Glucose 1-phosphate + H+ + UTP <=> Diphosphate + UDPglucose | cytosol | - | g.1744.peg.916 | -
UDPglucose 4-Epimerase | UDPglucose <=> UDP-D-galactose(2-) | cytosol | 5.1.3.2 | g.1744.peg.904 or g.1744.peg.1080 or g.1744.peg.914 or g.1744.peg.238 or g.1744.peg.627 | -